Inositol phosphate metabolism in Saccharomyces cerevisiae S288C (part 1 of 2)
Subsystem of The Consensus Genome-Scale Metabolic Model of Yeast (hongzhonglu/digital_cell_course), a genome-scale metabolic model of Saccharomyces cerevisiae S288C. It holds 114 reactions and 10 genes.

1. myo-inositol-1-phosphate synthase (r_0758), EC 5.5.1.4
   D-glucose 6-phosphate → 1D-myo-inositol 1-phosphate  (cytoplasm)
   Genes: INO1 [YJL153C]
   MetaNetX MNXR101571

2. myo-inositol 1-phosphatase (r_0757), EC 3.1.3.25
   1D-myo-inositol 1-phosphate + H2O → myo-inositol + phosphate  (cytoplasm)
   Genes: INM2 [YDR287W] or INM1 [YHR046C]
   Evidence: PMID 10844654
   KEGG R01185; MetaNetX MNXR101570

3. PI synthase (1-16:0, 2-16:1), ER membrane (r_2454), EC 2.7.8.11
   CDP-diacylglycerol (1-16:0, 2-16:1) + myo-inositol → 2 H+ + CMP + 1-phosphatidyl-1D-myo-inositol (1-16:0, 2-16:1)  (endoplasmic reticulum membrane)
   Genes: PIS1 [YPR113W]
   Evidence: PMID 22345606
   Note: model.S(1281,1146) curated (PR #222)

4. PI synthase (1-16:1, 2-16:1), ER membrane (r_2455), EC 2.7.8.11
   CDP-diacylglycerol (1-16:1, 2-16:1) + myo-inositol → 2 H+ + CMP + 1-phosphatidyl-1D-myo-inositol (1-16:1, 2-16:1)  (endoplasmic reticulum membrane)
   Genes: PIS1 [YPR113W]
   Evidence: PMID 22345606
   Note: model.S(1281,1147) curated (PR #222)

5. PI synthase (1-18:0, 2-16:1), ER membrane (r_2456), EC 2.7.8.11
   CDP-diacylglycerol (1-18:0, 2-16:1) + myo-inositol → 2 H+ + CMP + 1-phosphatidyl-1D-myo-inositol (1-18:0, 2-16:1)  (endoplasmic reticulum membrane)
   Genes: PIS1 [YPR113W]
   Evidence: PMID 22345606
   Note: model.S(1281,1148) curated (PR #222)

6. PI synthase (1-18:1, 2-16:1), ER membrane (r_2457), EC 2.7.8.11
   CDP-diacylglycerol (1-18:1, 2-16:1) + myo-inositol → 2 H+ + CMP + 1-phosphatidyl-1D-myo-inositol (1-18:1, 2-16:1)  (endoplasmic reticulum membrane)
   Genes: PIS1 [YPR113W]
   Evidence: PMID 22345606
   Note: model.S(1281,1149) curated (PR #222)

7. PI synthase (1-16:0, 2-18:1), ER membrane (r_2458), EC 2.7.8.11
   CDP-diacylglycerol (1-16:0, 2-18:1) + myo-inositol → 2 H+ + CMP + 1-phosphatidyl-1D-myo-inositol (1-16:0, 2-18:1)  (endoplasmic reticulum membrane)
   Genes: PIS1 [YPR113W]
   Evidence: PMID 22345606
   Note: model.S(1281,1150) curated (PR #222)

8. PI synthase (1-16:1, 2-18:1), ER membrane (r_2459), EC 2.7.8.11
   CDP-diacylglycerol (1-16:1, 2-18:1) + myo-inositol → 2 H+ + CMP + 1-phosphatidyl-1D-myo-inositol (1-16:1, 2-18:1)  (endoplasmic reticulum membrane)
   Genes: PIS1 [YPR113W]
   Evidence: PMID 22345606
   Note: model.S(1281,1151) curated (PR #222)

9. PI synthase (1-18:0, 2-18:1), ER membrane (r_2460), EC 2.7.8.11
   CDP-diacylglycerol (1-18:0, 2-18:1) + myo-inositol → 2 H+ + CMP + 1-phosphatidyl-1D-myo-inositol (1-18:0, 2-18:1)  (endoplasmic reticulum membrane)
   Genes: PIS1 [YPR113W]
   Evidence: PMID 22345606
   Note: model.S(1281,1152) curated (PR #222)

10. PI synthase (1-18:1, 2-18:1), ER membrane (r_2461), EC 2.7.8.11
   CDP-diacylglycerol (1-18:1, 2-18:1) + myo-inositol → 2 H+ + CMP + 1-phosphatidyl-1D-myo-inositol (1-18:1, 2-18:1)  (endoplasmic reticulum membrane)
   Genes: PIS1 [YPR113W]
   Evidence: PMID 22345606
   Note: model.S(1281,1153) curated (PR #222)

11. PI 3-P 5-kinase (1-16:0, 2-16:1), vacuolar membrane (r_2876), EC 2.7.1.150
   H+ + ATP + 1-phosphatidyl-1D-myo-inositol 3-phosphate (1-16:0, 2-16:1) → ADP + 1-phosphatidyl-1D-myo-inositol 3,5-bisphosphate (1-16:0, 2-16:1)  (vacuolar membrane)
   Genes: FAB1 [YFR019W]
   Evidence: PMID 22345606
   Note: model.S(1658,1560) curated (PR #222)

12. PI 3-P 5-kinase (1-16:1, 2-16:1), vacuolar membrane (r_2877), EC 2.7.1.150
   H+ + ATP + 1-phosphatidyl-1D-myo-inositol 3-phosphate (1-16:1, 2-16:1) → ADP + 1-phosphatidyl-1D-myo-inositol 3,5-bisphosphate (1-16:1, 2-16:1)  (vacuolar membrane)
   Genes: FAB1 [YFR019W]
   Evidence: PMID 22345606
   Note: model.S(1658,1561) curated (PR #222)

13. PI 3-P 5-kinase (1-18:0, 2-16:1), vacuolar membrane (r_2878), EC 2.7.1.150
   H+ + ATP + 1-phosphatidyl-1D-myo-inositol 3-phosphate (1-18:0, 2-16:1) → ADP + 1-phosphatidyl-1D-myo-inositol 3,5-bisphosphate (1-18:0, 2-16:1)  (vacuolar membrane)
   Genes: FAB1 [YFR019W]
   Evidence: PMID 22345606
   Note: model.S(1658,1562) curated (PR #222)

14. PI 3-P 5-kinase (1-18:1, 2-16:1), vacuolar membrane (r_2879), EC 2.7.1.150
   H+ + ATP + 1-phosphatidyl-1D-myo-inositol 3-phosphate (1-18:1, 2-16:1) → ADP + 1-phosphatidyl-1D-myo-inositol 3,5-bisphosphate (1-18:1, 2-16:1)  (vacuolar membrane)
   Genes: FAB1 [YFR019W]
   Evidence: PMID 22345606
   Note: model.S(1658,1563) curated (PR #222)

15. PI 3-P 5-kinase (1-16:0, 2-18:1), vacuolar membrane (r_2880), EC 2.7.1.150
   H+ + ATP + 1-phosphatidyl-1D-myo-inositol 3-phosphate (1-16:0, 2-18:1) → ADP + 1-phosphatidyl-1D-myo-inositol 3,5-bisphosphate (1-16:0, 2-18:1)  (vacuolar membrane)
   Genes: FAB1 [YFR019W]
   Evidence: PMID 22345606
   Note: model.S(1658,1564) curated (PR #222)

16. PI 3-P 5-kinase (1-16:1, 2-18:1), vacuolar membrane (r_2881), EC 2.7.1.150
   H+ + ATP + 1-phosphatidyl-1D-myo-inositol 3-phosphate (1-16:1, 2-18:1) → ADP + 1-phosphatidyl-1D-myo-inositol 3,5-bisphosphate (1-16:1, 2-18:1)  (vacuolar membrane)
   Genes: FAB1 [YFR019W]
   Evidence: PMID 22345606
   Note: model.S(1658,1565) curated (PR #222)

17. PI 3-P 5-kinase (1-18:0, 2-18:1), vacuolar membrane (r_2882), EC 2.7.1.150
   H+ + ATP + 1-phosphatidyl-1D-myo-inositol 3-phosphate (1-18:0, 2-18:1) → ADP + 1-phosphatidyl-1D-myo-inositol 3,5-bisphosphate (1-18:0, 2-18:1)  (vacuolar membrane)
   Genes: FAB1 [YFR019W]
   Evidence: PMID 22345606
   Note: model.S(1658,1566) curated (PR #222)

18. PI 3-P 5-kinase (1-18:1, 2-18:1), vacuolar membrane (r_2883), EC 2.7.1.150
   H+ + ATP + 1-phosphatidyl-1D-myo-inositol 3-phosphate (1-18:1, 2-18:1) → ADP + 1-phosphatidyl-1D-myo-inositol 3,5-bisphosphate (1-18:1, 2-18:1)  (vacuolar membrane)
   Genes: FAB1 [YFR019W]
   Evidence: PMID 22345606
   Note: model.S(1658,1567) curated (PR #222)

19. PI 3-P phosphatase (1-16:0, 2-16:1), ER membrane (r_3128), EC 3.1.3.-
   H2O + 1-phosphatidyl-1D-myo-inositol 3-phosphate (1-16:0, 2-16:1) → 2 H+ + phosphate + 1-phosphatidyl-1D-myo-inositol (1-16:0, 2-16:1)  (endoplasmic reticulum membrane)
   Genes: SAC1 [YKL212W]
   Evidence: PMID 22345606
   Note: model.S(1281,1802) curated (PR #222)

20. PI 3-P phosphatase (1-16:1, 2-16:1), ER membrane (r_3129), EC 3.1.3.-
   H2O + 1-phosphatidyl-1D-myo-inositol 3-phosphate (1-16:1, 2-16:1) → 2 H+ + phosphate + 1-phosphatidyl-1D-myo-inositol (1-16:1, 2-16:1)  (endoplasmic reticulum membrane)
   Genes: SAC1 [YKL212W]
   Evidence: PMID 22345606
   Note: model.S(1281,1803) curated (PR #222)

21. PI 3-P phosphatase (1-18:0, 2-16:1), ER membrane (r_3130), EC 3.1.3.-
   H2O + 1-phosphatidyl-1D-myo-inositol 3-phosphate (1-18:0, 2-16:1) → 2 H+ + phosphate + 1-phosphatidyl-1D-myo-inositol (1-18:0, 2-16:1)  (endoplasmic reticulum membrane)
   Genes: SAC1 [YKL212W]
   Evidence: PMID 22345606
   Note: model.S(1281,1804) curated (PR #222)

22. PI 3-P phosphatase (1-18:1, 2-16:1), ER membrane (r_3131), EC 3.1.3.-
   H2O + 1-phosphatidyl-1D-myo-inositol 3-phosphate (1-18:1, 2-16:1) → 2 H+ + phosphate + 1-phosphatidyl-1D-myo-inositol (1-18:1, 2-16:1)  (endoplasmic reticulum membrane)
   Genes: SAC1 [YKL212W]
   Evidence: PMID 22345606
   Note: model.S(1281,1805) curated (PR #222)

23. PI 3-P phosphatase (1-16:0, 2-18:1), ER membrane (r_3132), EC 3.1.3.-
   H2O + 1-phosphatidyl-1D-myo-inositol 3-phosphate (1-16:0, 2-18:1) → 2 H+ + phosphate + 1-phosphatidyl-1D-myo-inositol (1-16:0, 2-18:1)  (endoplasmic reticulum membrane)
   Genes: SAC1 [YKL212W]
   Evidence: PMID 22345606
   Note: model.S(1281,1806) curated (PR #222)

24. PI 3-P phosphatase (1-16:1, 2-18:1), ER membrane (r_3133), EC 3.1.3.-
   H2O + 1-phosphatidyl-1D-myo-inositol 3-phosphate (1-16:1, 2-18:1) → 2 H+ + phosphate + 1-phosphatidyl-1D-myo-inositol (1-16:1, 2-18:1)  (endoplasmic reticulum membrane)
   Genes: SAC1 [YKL212W]
   Evidence: PMID 22345606
   Note: model.S(1281,1807) curated (PR #222)

25. PI 3-P phosphatase (1-18:0, 2-18:1), ER membrane (r_3134), EC 3.1.3.-
   H2O + 1-phosphatidyl-1D-myo-inositol 3-phosphate (1-18:0, 2-18:1) → 2 H+ + phosphate + 1-phosphatidyl-1D-myo-inositol (1-18:0, 2-18:1)  (endoplasmic reticulum membrane)
   Genes: SAC1 [YKL212W]
   Evidence: PMID 22345606
   Note: model.S(1281,1808) curated (PR #222)

26. PI 3-P phosphatase (1-18:1, 2-18:1), ER membrane (r_3135), EC 3.1.3.-
   H2O + 1-phosphatidyl-1D-myo-inositol 3-phosphate (1-18:1, 2-18:1) → 2 H+ + phosphate + 1-phosphatidyl-1D-myo-inositol (1-18:1, 2-18:1)  (endoplasmic reticulum membrane)
   Genes: SAC1 [YKL212W]
   Evidence: PMID 22345606
   Note: model.S(1281,1809) curated (PR #222)

27. PI 3-P phosphatase (1-16:0, 2-16:1), Golgi membrane (r_3136), EC 3.1.3.-
   H2O + 1-phosphatidyl-1D-myo-inositol 3-phosphate (1-16:0, 2-16:1) → phosphate + 2 H+ + 1-phosphatidyl-1D-myo-inositol (1-16:0, 2-16:1)  (Golgi membrane)
   Genes: SAC1 [YKL212W]
   Evidence: PMID 22345606
   Note: model.S(1640,1810) curated (PR #222)

28. PI 3-P phosphatase (1-16:1, 2-16:1), Golgi membrane (r_3137), EC 3.1.3.-
   H2O + 1-phosphatidyl-1D-myo-inositol 3-phosphate (1-16:1, 2-16:1) → phosphate + 2 H+ + 1-phosphatidyl-1D-myo-inositol (1-16:1, 2-16:1)  (Golgi membrane)
   Genes: SAC1 [YKL212W]
   Evidence: PMID 22345606
   Note: model.S(1640,1811) curated (PR #222)

29. PI 3-P phosphatase (1-18:0, 2-16:1), Golgi membrane (r_3138), EC 3.1.3.-
   H2O + 1-phosphatidyl-1D-myo-inositol 3-phosphate (1-18:0, 2-16:1) → phosphate + 2 H+ + 1-phosphatidyl-1D-myo-inositol (1-18:0, 2-16:1)  (Golgi membrane)
   Genes: SAC1 [YKL212W]
   Evidence: PMID 22345606
   Note: model.S(1640,1812) curated (PR #222)

30. PI 3-P phosphatase (1-18:1, 2-16:1), Golgi membrane (r_3139), EC 3.1.3.-
   H2O + 1-phosphatidyl-1D-myo-inositol 3-phosphate (1-18:1, 2-16:1) → phosphate + 2 H+ + 1-phosphatidyl-1D-myo-inositol (1-18:1, 2-16:1)  (Golgi membrane)
   Genes: SAC1 [YKL212W]
   Evidence: PMID 22345606
   Note: model.S(1640,1813) curated (PR #222)

31. PI 3-P phosphatase (1-16:0, 2-18:1), Golgi membrane (r_3140), EC 3.1.3.-
   H2O + 1-phosphatidyl-1D-myo-inositol 3-phosphate (1-16:0, 2-18:1) → phosphate + 2 H+ + 1-phosphatidyl-1D-myo-inositol (1-16:0, 2-18:1)  (Golgi membrane)
   Genes: SAC1 [YKL212W]
   Evidence: PMID 22345606
   Note: model.S(1640,1814) curated (PR #222)

32. PI 3-P phosphatase (1-16:1, 2-18:1), Golgi membrane (r_3141), EC 3.1.3.-
   H2O + 1-phosphatidyl-1D-myo-inositol 3-phosphate (1-16:1, 2-18:1) → phosphate + 2 H+ + 1-phosphatidyl-1D-myo-inositol (1-16:1, 2-18:1)  (Golgi membrane)
   Genes: SAC1 [YKL212W]
   Evidence: PMID 22345606
   Note: model.S(1640,1815) curated (PR #222)

33. PI 3-P phosphatase (1-18:0, 2-18:1), Golgi membrane (r_3142), EC 3.1.3.-
   H2O + 1-phosphatidyl-1D-myo-inositol 3-phosphate (1-18:0, 2-18:1) → phosphate + 2 H+ + 1-phosphatidyl-1D-myo-inositol (1-18:0, 2-18:1)  (Golgi membrane)
   Genes: SAC1 [YKL212W]
   Evidence: PMID 22345606
   Note: model.S(1640,1816) curated (PR #222)

34. PI 3-P phosphatase (1-18:1, 2-18:1), Golgi membrane (r_3143), EC 3.1.3.-
   H2O + 1-phosphatidyl-1D-myo-inositol 3-phosphate (1-18:1, 2-18:1) → phosphate + 2 H+ + 1-phosphatidyl-1D-myo-inositol (1-18:1, 2-18:1)  (Golgi membrane)
   Genes: SAC1 [YKL212W]
   Evidence: PMID 22345606
   Note: model.S(1640,1817) curated (PR #222)

35. PI 4-P phosphatase (1-16:0, 2-16:1), ER membrane (r_3160), EC 3.1.3.-
   H2O + 1-phosphatidyl-1D-myo-inositol 4-phosphate (1-16:0, 2-16:1) → 2 H+ + phosphate + 1-phosphatidyl-1D-myo-inositol (1-16:0, 2-16:1)  (endoplasmic reticulum membrane)
   Genes: SAC1 [YKL212W]
   Evidence: PMID 22345606
   Note: model.S(1281,1834) curated (PR #222)

36. PI 4-P phosphatase (1-16:1, 2-16:1), ER membrane (r_3161), EC 3.1.3.-
   H2O + 1-phosphatidyl-1D-myo-inositol 4-phosphate (1-16:1, 2-16:1) → 2 H+ + phosphate + 1-phosphatidyl-1D-myo-inositol (1-16:1, 2-16:1)  (endoplasmic reticulum membrane)
   Genes: SAC1 [YKL212W]
   Evidence: PMID 22345606
   Note: model.S(1281,1835) curated (PR #222)

37. PI 4-P phosphatase (1-18:0, 2-16:1), ER membrane (r_3162), EC 3.1.3.-
   H2O + 1-phosphatidyl-1D-myo-inositol 4-phosphate (1-18:0, 2-16:1) → 2 H+ + phosphate + 1-phosphatidyl-1D-myo-inositol (1-18:0, 2-16:1)  (endoplasmic reticulum membrane)
   Genes: SAC1 [YKL212W]
   Evidence: PMID 22345606
   Note: model.S(1281,1836) curated (PR #222)

38. PI 4-P phosphatase (1-18:1, 2-16:1), ER membrane (r_3163), EC 3.1.3.-
   H2O + 1-phosphatidyl-1D-myo-inositol 4-phosphate (1-18:1, 2-16:1) → 2 H+ + phosphate + 1-phosphatidyl-1D-myo-inositol (1-18:1, 2-16:1)  (endoplasmic reticulum membrane)
   Genes: SAC1 [YKL212W]
   Evidence: PMID 22345606
   Note: model.S(1281,1837) curated (PR #222)

39. PI 4-P phosphatase (1-16:0, 2-18:1), ER membrane (r_3164), EC 3.1.3.-
   H2O + 1-phosphatidyl-1D-myo-inositol 4-phosphate (1-16:0, 2-18:1) → 2 H+ + phosphate + 1-phosphatidyl-1D-myo-inositol (1-16:0, 2-18:1)  (endoplasmic reticulum membrane)
   Genes: SAC1 [YKL212W]
   Evidence: PMID 22345606
   Note: model.S(1281,1838) curated (PR #222)

40. PI 4-P phosphatase (1-16:1, 2-18:1), ER membrane (r_3165), EC 3.1.3.-
   H2O + 1-phosphatidyl-1D-myo-inositol 4-phosphate (1-16:1, 2-18:1) → 2 H+ + phosphate + 1-phosphatidyl-1D-myo-inositol (1-16:1, 2-18:1)  (endoplasmic reticulum membrane)
   Genes: SAC1 [YKL212W]
   Evidence: PMID 22345606
   Note: model.S(1281,1839) curated (PR #222)

41. PI 4-P phosphatase (1-18:0, 2-18:1), ER membrane (r_3166), EC 3.1.3.-
   H2O + 1-phosphatidyl-1D-myo-inositol 4-phosphate (1-18:0, 2-18:1) → 2 H+ + phosphate + 1-phosphatidyl-1D-myo-inositol (1-18:0, 2-18:1)  (endoplasmic reticulum membrane)
   Genes: SAC1 [YKL212W]
   Evidence: PMID 22345606
   Note: model.S(1281,1840) curated (PR #222)

42. PI 4-P phosphatase (1-18:1, 2-18:1), ER membrane (r_3167), EC 3.1.3.-
   H2O + 1-phosphatidyl-1D-myo-inositol 4-phosphate (1-18:1, 2-18:1) → 2 H+ + phosphate + 1-phosphatidyl-1D-myo-inositol (1-18:1, 2-18:1)  (endoplasmic reticulum membrane)
   Genes: SAC1 [YKL212W]
   Evidence: PMID 22345606
   Note: model.S(1281,1841) curated (PR #222)

43. PI 4-P phosphatase (1-16:0, 2-16:1), Golgi membrane (r_3168), EC 3.1.3.-
   H2O + 1-phosphatidyl-1D-myo-inositol 4-phosphate (1-16:0, 2-16:1) → phosphate + 2 H+ + 1-phosphatidyl-1D-myo-inositol (1-16:0, 2-16:1)  (Golgi membrane)
   Genes: SAC1 [YKL212W]
   Evidence: PMID 22345606
   Note: model.S(1640,1842) curated (PR #222)

44. PI 4-P phosphatase (1-16:1, 2-16:1), Golgi membrane (r_3169), EC 3.1.3.-
   H2O + 1-phosphatidyl-1D-myo-inositol 4-phosphate (1-16:1, 2-16:1) → phosphate + 2 H+ + 1-phosphatidyl-1D-myo-inositol (1-16:1, 2-16:1)  (Golgi membrane)
   Genes: SAC1 [YKL212W]
   Evidence: PMID 22345606
   Note: model.S(1640,1843) curated (PR #222)

45. PI 4-P phosphatase (1-18:0, 2-16:1), Golgi membrane (r_3170), EC 3.1.3.-
   H2O + 1-phosphatidyl-1D-myo-inositol 4-phosphate (1-18:0, 2-16:1) → phosphate + 2 H+ + 1-phosphatidyl-1D-myo-inositol (1-18:0, 2-16:1)  (Golgi membrane)
   Genes: SAC1 [YKL212W]
   Evidence: PMID 22345606
   Note: model.S(1640,1844) curated (PR #222)

46. PI 4-P phosphatase (1-18:1, 2-16:1), Golgi membrane (r_3171), EC 3.1.3.-
   H2O + 1-phosphatidyl-1D-myo-inositol 4-phosphate (1-18:1, 2-16:1) → phosphate + 2 H+ + 1-phosphatidyl-1D-myo-inositol (1-18:1, 2-16:1)  (Golgi membrane)
   Genes: SAC1 [YKL212W]
   Evidence: PMID 22345606
   Note: model.S(1640,1845) curated (PR #222)

47. PI 4-P phosphatase (1-16:0, 2-18:1), Golgi membrane (r_3172), EC 3.1.3.-
   H2O + 1-phosphatidyl-1D-myo-inositol 4-phosphate (1-16:0, 2-18:1) → phosphate + 2 H+ + 1-phosphatidyl-1D-myo-inositol (1-16:0, 2-18:1)  (Golgi membrane)
   Genes: SAC1 [YKL212W]
   Evidence: PMID 22345606
   Note: model.S(1640,1846) curated (PR #222)

48. PI 4-P phosphatase (1-16:1, 2-18:1), Golgi membrane (r_3173), EC 3.1.3.-
   H2O + 1-phosphatidyl-1D-myo-inositol 4-phosphate (1-16:1, 2-18:1) → phosphate + 2 H+ + 1-phosphatidyl-1D-myo-inositol (1-16:1, 2-18:1)  (Golgi membrane)
   Genes: SAC1 [YKL212W]
   Evidence: PMID 22345606
   Note: model.S(1640,1847) curated (PR #222)

49. PI 4-P phosphatase (1-18:0, 2-18:1), Golgi membrane (r_3174), EC 3.1.3.-
   H2O + 1-phosphatidyl-1D-myo-inositol 4-phosphate (1-18:0, 2-18:1) → phosphate + 2 H+ + 1-phosphatidyl-1D-myo-inositol (1-18:0, 2-18:1)  (Golgi membrane)
   Genes: SAC1 [YKL212W]
   Evidence: PMID 22345606
   Note: model.S(1640,1848) curated (PR #222)

50. PI 4-P phosphatase (1-18:1, 2-18:1), Golgi membrane (r_3175), EC 3.1.3.-
   H2O + 1-phosphatidyl-1D-myo-inositol 4-phosphate (1-18:1, 2-18:1) → phosphate + 2 H+ + 1-phosphatidyl-1D-myo-inositol (1-18:1, 2-18:1)  (Golgi membrane)
   Genes: SAC1 [YKL212W]
   Evidence: PMID 22345606
   Note: model.S(1640,1849) curated (PR #222)

51. PI 3,5-P2 phosphatase (1-16:0, 2-16:1), cell envelope (r_3176), EC 3.1.3.-, 3.1.3.36
   H2O + 1-phosphatidyl-1D-myo-inositol 3,5-bisphosphate (1-16:0, 2-16:1) → 2 H+ + 1-phosphatidyl-1D-myo-inositol 3-phosphate (1-16:0, 2-16:1) + phosphate  (cell envelope)
   Genes: INP52 [YNL106C] or INP53 [YOR109W]
   Evidence: PMID 22345606
   Note: model.S(600,1850) curated (PR #222)

52. PI 3-P phosphatase (1-16:0, 2-16:1), cell envelope (r_3112), EC 3.1.3.-, 3.1.3.36
   H2O + 1-phosphatidyl-1D-myo-inositol 3-phosphate (1-16:0, 2-16:1) → 2 H+ + 1-phosphatidyl-1D-myo-inositol (1-16:0, 2-16:1) + phosphate  (cell envelope)
   Genes: INP52 [YNL106C] or INP53 [YOR109W]
   Evidence: PMID 22345606
   Note: model.S(600,1786) curated (PR #222)

53. PI 3,5-P2 phosphatase (1-16:1, 2-16:1), cell envelope (r_3177), EC 3.1.3.-, 3.1.3.36
   H2O + 1-phosphatidyl-1D-myo-inositol 3,5-bisphosphate (1-16:1, 2-16:1) → 2 H+ + phosphate + 1-phosphatidyl-1D-myo-inositol 3-phosphate (1-16:1, 2-16:1)  (cell envelope)
   Genes: INP52 [YNL106C] or INP53 [YOR109W]
   Evidence: PMID 22345606
   Note: model.S(600,1851) curated (PR #222)

54. PI 3-P phosphatase (1-16:1, 2-16:1), cell envelope (r_3113), EC 3.1.3.-, 3.1.3.36
   H2O + 1-phosphatidyl-1D-myo-inositol 3-phosphate (1-16:1, 2-16:1) → 2 H+ + 1-phosphatidyl-1D-myo-inositol (1-16:1, 2-16:1) + phosphate  (cell envelope)
   Genes: INP52 [YNL106C] or INP53 [YOR109W]
   Evidence: PMID 22345606
   Note: model.S(600,1787) curated (PR #222)

55. PI 3,5-P2 phosphatase (1-18:0, 2-16:1), cell envelope (r_3178), EC 3.1.3.-, 3.1.3.36
   H2O + 1-phosphatidyl-1D-myo-inositol 3,5-bisphosphate (1-18:0, 2-16:1) → 2 H+ + phosphate + 1-phosphatidyl-1D-myo-inositol 3-phosphate (1-18:0, 2-16:1)  (cell envelope)
   Genes: INP52 [YNL106C] or INP53 [YOR109W]
   Evidence: PMID 22345606
   Note: model.S(600,1852) curated (PR #222)

56. PI 3-P phosphatase (1-18:0, 2-16:1), cell envelope (r_3114), EC 3.1.3.-, 3.1.3.36
   H2O + 1-phosphatidyl-1D-myo-inositol 3-phosphate (1-18:0, 2-16:1) → 2 H+ + 1-phosphatidyl-1D-myo-inositol (1-18:0, 2-16:1) + phosphate  (cell envelope)
   Genes: INP52 [YNL106C] or INP53 [YOR109W]
   Evidence: PMID 22345606
   Note: model.S(600,1788) curated (PR #222)

57. PI 3,5-P2 phosphatase (1-18:1, 2-16:1), cell envelope (r_3179), EC 3.1.3.-, 3.1.3.36
   H2O + 1-phosphatidyl-1D-myo-inositol 3,5-bisphosphate (1-18:1, 2-16:1) → 2 H+ + phosphate + 1-phosphatidyl-1D-myo-inositol 3-phosphate (1-18:1, 2-16:1)  (cell envelope)
   Genes: INP52 [YNL106C] or INP53 [YOR109W]
   Evidence: PMID 22345606
   Note: model.S(600,1853) curated (PR #222)

58. PI 3-P phosphatase (1-18:1, 2-16:1), cell envelope (r_3115), EC 3.1.3.-, 3.1.3.36
   H2O + 1-phosphatidyl-1D-myo-inositol 3-phosphate (1-18:1, 2-16:1) → 2 H+ + 1-phosphatidyl-1D-myo-inositol (1-18:1, 2-16:1) + phosphate  (cell envelope)
   Genes: INP52 [YNL106C] or INP53 [YOR109W]
   Evidence: PMID 22345606
   Note: model.S(600,1789) curated (PR #222)

59. PI 3,5-P2 phosphatase (1-16:0, 2-18:1), cell envelope (r_3180), EC 3.1.3.-, 3.1.3.36
   H2O + 1-phosphatidyl-1D-myo-inositol 3,5-bisphosphate (1-16:0, 2-18:1) → 2 H+ + phosphate + 1-phosphatidyl-1D-myo-inositol 3-phosphate (1-16:0, 2-18:1)  (cell envelope)
   Genes: INP52 [YNL106C] or INP53 [YOR109W]
   Evidence: PMID 22345606
   Note: model.S(600,1854) curated (PR #222)

60. PI 3-P phosphatase (1-16:0, 2-18:1), cell envelope (r_3116), EC 3.1.3.-, 3.1.3.36
   H2O + 1-phosphatidyl-1D-myo-inositol 3-phosphate (1-16:0, 2-18:1) → 2 H+ + 1-phosphatidyl-1D-myo-inositol (1-16:0, 2-18:1) + phosphate  (cell envelope)
   Genes: INP52 [YNL106C] or INP53 [YOR109W]
   Evidence: PMID 22345606
   Note: model.S(600,1790) curated (PR #222)